One subsystem of m_model (jdtibochab/coralme-models), a genome-scale metabolic model of an organism or community that the file does not name: 4 reactions and 6 genes.

1. 4-Hydroxy-L-threonine synthase, EC 4.2.3, 4.2.3.1
   H2O + O-Phospho-4-hydroxy-L-threonine → Phosphate + 4-Hydroxy-L-threonine  (cytosol)
   Genes: B488_RS02875 or B488_RS00485

2. Erythrose 4-phosphate dehydrogenase, EC 1.2.1.72
   H2O + D-Erythrose 4-phosphate + NAD+ ⇌ 4-Phospho-D-erythronate + 2 H+ + NADH  (cytosol)
   Genes: B488_RS03370

3. Pyridoxine 5'-phosphate synthase
   1-deoxy-D-xylulose 5-phosphate + O-Phospho-4-hydroxy-L-threonine + NAD+ → 2 H2O + CO2 + NADH + Pyridoxine 5'-phosphate + H+ + Phosphate  (cytosol)
   Genes: B488_RS00685 and B488_RS01180

4. Pyridoxine 5'-phosphate oxidase, EC 1.4.3.5
   Pyridoxine 5'-phosphate + O2 → Hydrogen peroxide + Pyridoxal 5'-phosphate  (cytosol)
   Genes: B488_RS01495

Genes: B488_RS02875, B488_RS00485, B488_RS03370, B488_RS01495, B488_RS00685, B488_RS01180

Subsystem: Vitamin B6 Metabolism